Prevotella_sp._TF2-5_[PrespTF25_FD]-draft (thh32/MiMiC2), a genome-scale metabolic model of Prevotella sp.: subsystems with one or two reactions (part 1 of 3)

1. glyoxylate carboxy-lyase (dimerizing; tartronate-semialdehyde-forming), EC 4.1.1.47
   2 Glyoxalate + H+ => CO2 + Tartronate semialdehyde  (cytosol)
   Genes: scaffold00002_406408_408045
Subsystem: glycolate and glyoxylate degradation I

1. ATP phosphohydrolase (protein-secreting), EC 7.3.2.7, 3.6.3.30
   H2O + ATP => H+ + ADP + Phosphate  (cytosol)
   Genes: (scaffold00011_61612_62343 and scaffold00011_56305_57810) or scaffold00004_76331_77059 or scaffold00005_44229_46007 or scaffold00005_25558_24038
2. ATP phosphohydrolase (ferric-ion-transporting), EC 3.6.3.30, 7.2.2.e
   H2O [cytosol] + ATP [cytosol] + fe3 [extracellular space] => H+ [cytosol] + ADP [cytosol] + Phosphate [cytosol] + fe3 [cytosol]
   Genes: scaffold00002_169054_170406 or scaffold00004_76331_77059 or scaffold00011_96095_94737 or scaffold00014_25264_24527
Subsystem: arsenic detoxification (yeast)

1. ATP phosphohydrolase (protein-secreting), EC 7.3.2.7, 3.6.3.30
   H2O + ATP => H+ + ADP + Phosphate  (cytosol)
   Genes: (scaffold00011_61612_62343 and scaffold00011_56305_57810) or scaffold00004_76331_77059 or scaffold00005_44229_46007 or scaffold00005_25558_24038
2. ATP phosphohydrolase (ferric-ion-transporting), EC 3.6.3.30, 7.2.2.e
   H2O [cytosol] + ATP [cytosol] + fe3 [extracellular space] => H+ [cytosol] + ADP [cytosol] + Phosphate [cytosol] + fe3 [cytosol]
   Genes: scaffold00002_169054_170406 or scaffold00004_76331_77059 or scaffold00011_96095_94737 or scaffold00014_25264_24527
Subsystem: arsenate detoxification III (mycothiol)

1. ATP phosphohydrolase (protein-secreting), EC 7.3.2.7, 3.6.3.30
   H2O + ATP => H+ + ADP + Phosphate  (cytosol)
   Genes: (scaffold00011_61612_62343 and scaffold00011_56305_57810) or scaffold00004_76331_77059 or scaffold00005_44229_46007 or scaffold00005_25558_24038
Subsystem: pyrimidine deoxyribonucleotides de novo biosynthesis III

1. ATP phosphohydrolase (protein-secreting), EC 7.3.2.7, 3.6.3.30
   H2O + ATP => H+ + ADP + Phosphate  (cytosol)
   Genes: (scaffold00011_61612_62343 and scaffold00011_56305_57810) or scaffold00004_76331_77059 or scaffold00005_44229_46007 or scaffold00005_25558_24038
2. xenobiotic-transporting ATPase, EC 7.6.2.2, 3.6.3.44
   H2O [cytosol] + ATP [cytosol] + Puromycin [cytosol] => H+ [cytosol] + ADP [cytosol] + Phosphate [cytosol] + Puromycin [extracellular space]
   Genes: scaffold00005_25558_24038
Subsystem: oleandomycin activation/inactivation

1. ATP phosphohydrolase (protein-secreting), EC 7.3.2.7, 3.6.3.30
   H2O + ATP => H+ + ADP + Phosphate  (cytosol)
   Genes: (scaffold00011_61612_62343 and scaffold00011_56305_57810) or scaffold00004_76331_77059 or scaffold00005_44229_46007 or scaffold00005_25558_24038
Subsystem: pyrimidine deoxyribonucleotides de novo biosynthesis I

1. ATP phosphohydrolase (protein-secreting), EC 7.3.2.7, 3.6.3.30
   H2O + ATP => H+ + ADP + Phosphate  (cytosol)
   Genes: (scaffold00011_61612_62343 and scaffold00011_56305_57810) or scaffold00004_76331_77059 or scaffold00005_44229_46007 or scaffold00005_25558_24038
Subsystem: pyrimidine deoxyribonucleotides de novo biosynthesis IV

1. ATP phosphohydrolase (protein-secreting), EC 7.3.2.7, 3.6.3.30
   H2O + ATP => H+ + ADP + Phosphate  (cytosol)
   Genes: (scaffold00011_61612_62343 and scaffold00011_56305_57810) or scaffold00004_76331_77059 or scaffold00005_44229_46007 or scaffold00005_25558_24038
Subsystem: pyrimidine deoxyribonucleotides biosynthesis from CTP

1. ATP phosphohydrolase (protein-secreting), EC 7.3.2.7, 3.6.3.30
   H2O + ATP => H+ + ADP + Phosphate  (cytosol)
   Genes: (scaffold00011_61612_62343 and scaffold00011_56305_57810) or scaffold00004_76331_77059 or scaffold00005_44229_46007 or scaffold00005_25558_24038
Subsystem: poly(ribitol phosphate) wall teichoic acid biosynthesis I (B. subtilis)

1. ATP phosphohydrolase (protein-secreting), EC 7.3.2.7, 3.6.3.30
   H2O + ATP => H+ + ADP + Phosphate  (cytosol)
   Genes: (scaffold00011_61612_62343 and scaffold00011_56305_57810) or scaffold00004_76331_77059 or scaffold00005_44229_46007 or scaffold00005_25558_24038
Subsystem: poly(ribitol phosphate) wall teichoic acid biosynthesis II (S. aureus)

1. ATP phosphohydrolase (protein-secreting), EC 7.3.2.7, 3.6.3.30
   H2O + ATP => H+ + ADP + Phosphate  (cytosol)
   Genes: (scaffold00011_61612_62343 and scaffold00011_56305_57810) or scaffold00004_76331_77059 or scaffold00005_44229_46007 or scaffold00005_25558_24038
Subsystem: ATP biosynthesis

1. ATP phosphohydrolase (protein-secreting), EC 7.3.2.7, 3.6.3.30
   H2O + ATP => H+ + ADP + Phosphate  (cytosol)
   Genes: (scaffold00011_61612_62343 and scaffold00011_56305_57810) or scaffold00004_76331_77059 or scaffold00005_44229_46007 or scaffold00005_25558_24038
2. ATP phosphohydrolase (ferric-ion-transporting), EC 3.6.3.30, 7.2.2.e
   H2O [cytosol] + ATP [cytosol] + fe3 [extracellular space] => H+ [cytosol] + ADP [cytosol] + Phosphate [cytosol] + fe3 [cytosol]
   Genes: scaffold00002_169054_170406 or scaffold00004_76331_77059 or scaffold00011_96095_94737 or scaffold00014_25264_24527
Subsystem: arsenate detoxification II

1. ATP phosphohydrolase (protein-secreting), EC 7.3.2.7, 3.6.3.30
   H2O + ATP => H+ + ADP + Phosphate  (cytosol)
   Genes: (scaffold00011_61612_62343 and scaffold00011_56305_57810) or scaffold00004_76331_77059 or scaffold00005_44229_46007 or scaffold00005_25558_24038
Subsystem: molybdenum cofactor biosynthesis

1. ATP phosphohydrolase (protein-secreting), EC 7.3.2.7, 3.6.3.30
   H2O + ATP => H+ + ADP + Phosphate  (cytosol)
   Genes: (scaffold00011_61612_62343 and scaffold00011_56305_57810) or scaffold00004_76331_77059 or scaffold00005_44229_46007 or scaffold00005_25558_24038
Subsystem: poly(glycerol phosphate) wall teichoic acid biosynthesis

1. ATP phosphohydrolase (protein-secreting), EC 7.3.2.7, 3.6.3.30
   H2O + ATP => H+ + ADP + Phosphate  (cytosol)
   Genes: (scaffold00011_61612_62343 and scaffold00011_56305_57810) or scaffold00004_76331_77059 or scaffold00005_44229_46007 or scaffold00005_25558_24038
2. phosphate-transporting ATPase, EC 3.6.3.27, 3.A.1.7.-, 7.3.2.1
   H2O [cytosol] + ATP [cytosol] + Phosphate [extracellular space] => H+ [cytosol] + ADP [cytosol] + 2 Phosphate [cytosol]
   Genes: scaffold00002_22073_23095
Subsystem: PI-ABC-TRANS

1. ATP phosphohydrolase (protein-secreting), EC 7.3.2.7, 3.6.3.30
   H2O + ATP => H+ + ADP + Phosphate  (cytosol)
   Genes: (scaffold00011_61612_62343 and scaffold00011_56305_57810) or scaffold00004_76331_77059 or scaffold00005_44229_46007 or scaffold00005_25558_24038
Subsystem: NA-F0F1ATPSYN

1. L-glutamate:NAD+ oxidoreductase (transaminating), EC 1.4.1.14
   NAD + 2 L-Glutamate <=> H+ + NADH + 2-Oxoglutarate + L-Glutamine  (cytosol)
   Genes: scaffold00004_131500_132867 and scaffold00008_138146_133809
Subsystem: L-glutamate biosynthesis IV

1. S-adenosyl-L-methionine methylthioadenosine-lyase (1-aminocyclopropane-1-carboxylate-forming), EC 4.4.1.14
   S-Adenosyl-L-methionine <=> H+ + 5-Methylthioadenosine + 1-Aminocyclopropane-1-carboxylate  (cytosol)
   Genes: scaffold00003_276775_275585
Subsystem: ethylene biosynthesis I (plants)

1. deamido-NAD+:ammonia ligase (AMP-forming), EC 6.3.5.1
   ATP + NH3 + Deamido-NAD => 2 H+ + NAD + PPi + AMP  (cytosol)
   Genes: scaffold00006_95424_93559
2. Deamido-NAD+:L-glutamine amido-ligase (AMP-forming), EC 6.3.5.1
   H2O + ATP + L-Glutamine + Deamido-NAD => 2 H+ + NAD + L-Glutamate + PPi + AMP  (cytosol)
   Genes: scaffold00006_95424_93559
Subsystem: NAD salvage pathway V (PNC V cycle)

1. deamido-NAD+:ammonia ligase (AMP-forming), EC 6.3.5.1
   ATP + NH3 + Deamido-NAD => 2 H+ + NAD + PPi + AMP  (cytosol)
   Genes: scaffold00006_95424_93559
2. Deamido-NAD+:L-glutamine amido-ligase (AMP-forming), EC 6.3.5.1
   H2O + ATP + L-Glutamine + Deamido-NAD => 2 H+ + NAD + L-Glutamate + PPi + AMP  (cytosol)
   Genes: scaffold00006_95424_93559
Subsystem: pyridine nucleotide cycling (plants)

1. deamido-NAD+:ammonia ligase (AMP-forming), EC 6.3.5.1
   ATP + NH3 + Deamido-NAD => 2 H+ + NAD + PPi + AMP  (cytosol)
   Genes: scaffold00006_95424_93559
2. Deamido-NAD+:L-glutamine amido-ligase (AMP-forming), EC 6.3.5.1
   H2O + ATP + L-Glutamine + Deamido-NAD => 2 H+ + NAD + L-Glutamate + PPi + AMP  (cytosol)
   Genes: scaffold00006_95424_93559
Subsystem: NAD biosynthesis from 2-amino-3-carboxymuconate semialdehyde

1. deamido-NAD+:ammonia ligase (AMP-forming), EC 6.3.5.1
   ATP + NH3 + Deamido-NAD => 2 H+ + NAD + PPi + AMP  (cytosol)
   Genes: scaffold00006_95424_93559
2. Deamido-NAD+:L-glutamine amido-ligase (AMP-forming), EC 6.3.5.1
   H2O + ATP + L-Glutamine + Deamido-NAD => 2 H+ + NAD + L-Glutamate + PPi + AMP  (cytosol)
   Genes: scaffold00006_95424_93559
Subsystem: NAD salvage pathway II (PNC IV cycle)

1. deamido-NAD+:ammonia ligase (AMP-forming), EC 6.3.5.1
   ATP + NH3 + Deamido-NAD => 2 H+ + NAD + PPi + AMP  (cytosol)
   Genes: scaffold00006_95424_93559
2. Deamido-NAD+:L-glutamine amido-ligase (AMP-forming), EC 6.3.5.1
   H2O + ATP + L-Glutamine + Deamido-NAD => 2 H+ + NAD + L-Glutamate + PPi + AMP  (cytosol)
   Genes: scaffold00006_95424_93559
Subsystem: NAD salvage pathway I (PNC VI cycle)

1. Pyruvaldehyde:NAD+ oxidoreductase, EC 1.2.1.22
   H2O + NAD + 2-Oxopropanal => 2 H+ + NADH + Pyruvate  (cytosol)
   Genes: scaffold00011_43554_44972
2. (S)-lactaldehyde:NAD+ oxidoreductase, EC 1.2.1.21
   H2O + NAD + L-Lactaldehyde => 2 H+ + NADH + L-Lactate  (cytosol)
   Genes: scaffold00011_43554_44972
Subsystem: L-lactaldehyde degradation (aerobic)

1. Pyruvaldehyde:NAD+ oxidoreductase, EC 1.2.1.22
   H2O + NAD + 2-Oxopropanal => 2 H+ + NADH + Pyruvate  (cytosol)
   Genes: scaffold00011_43554_44972
2. (S)-lactaldehyde:NAD+ oxidoreductase, EC 1.2.1.21
   H2O + NAD + L-Lactaldehyde => 2 H+ + NADH + L-Lactate  (cytosol)
   Genes: scaffold00011_43554_44972
Subsystem: lactate biosynthesis (archaea)

1. Pyruvaldehyde:NAD+ oxidoreductase, EC 1.2.1.22
   H2O + NAD + 2-Oxopropanal => 2 H+ + NADH + Pyruvate  (cytosol)
   Genes: scaffold00011_43554_44972
Subsystem: methylglyoxal degradation VII

1. Pyruvaldehyde:NAD+ oxidoreductase, EC 1.2.1.22
   H2O + NAD + 2-Oxopropanal => 2 H+ + NADH + Pyruvate  (cytosol)
   Genes: scaffold00011_43554_44972
2. (S)-lactaldehyde:NAD+ oxidoreductase, EC 1.2.1.21
   H2O + NAD + L-Lactaldehyde => 2 H+ + NADH + L-Lactate  (cytosol)
   Genes: scaffold00011_43554_44972
Subsystem: L-rhamnose degradation II

1. (S)-malate:NAD+ oxidoreductase (decarboxylating), EC 1.1.1.38
   NAD + L-Malate => CO2 + NADH + Pyruvate  (cytosol)
   Genes: scaffold00006_31007_33286
2. oxaloacetate carboxy-lyase (pyruvate-forming), EC 1.1.1.40
   H+ + Oxaloacetate => CO2 + Pyruvate  (cytosol)
   Genes: scaffold00002_110465_109389 or scaffold00006_31007_33286
Subsystem: L-malate degradation II

1. (S)-Malate:NADP+ oxidoreductase(oxaloacetate-decarboxylating), EC 1.1.1.40
   NADP + L-Malate => CO2 + NADPH + Pyruvate  (cytosol)
   Genes: scaffold00006_31007_33286
2. oxaloacetate carboxy-lyase (pyruvate-forming), EC 1.1.1.40
   H+ + Oxaloacetate => CO2 + Pyruvate  (cytosol)
   Genes: scaffold00002_110465_109389 or scaffold00006_31007_33286
Subsystem: C4 photosynthetic carbon assimilation cycle, NADP-ME type

1. oxaloacetate carboxy-lyase (pyruvate-forming), EC 1.1.1.40
   H+ + Oxaloacetate => CO2 + Pyruvate  (cytosol)
   Genes: scaffold00002_110465_109389 or scaffold00006_31007_33286
Subsystem: methylgallate degradation

1. oxaloacetate carboxy-lyase (pyruvate-forming), EC 1.1.1.40
   H+ + Oxaloacetate => CO2 + Pyruvate  (cytosol)
   Genes: scaffold00002_110465_109389 or scaffold00006_31007_33286
Subsystem: protocatechuate degradation I (meta-cleavage pathway)

1. Acetate:CoA ligase (ADP-forming), EC 6.2.1.13
   ATP + CoA + Acetate <=> ADP + Phosphate + Acetyl-CoA  (cytosol)
   Genes: scaffold00003_168588_166552
2. Propanoate:CoA ligase (ADP-forming), EC 6.2.1.13
   ATP + CoA + Propionate <=> ADP + Phosphate + Propionyl-CoA  (cytosol)
   Genes: scaffold00003_168588_166552
Subsystem: acetate and ATP formation from acetyl-CoA II

1. acetyl-CoA:phosphate acetyltransferase, EC 2.3.1.8
   Phosphate + Acetyl-CoA <=> CoA + Acetylphosphate  (cytosol)
   Genes: scaffold00001_429173_428187
2. ATP:acetate phosphotransferase, EC 2.7.2.15, 2.7.2.1
   ATP + Acetate <=> ADP + Acetylphosphate  (cytosol)
   Genes: scaffold00001_428146_426956
Subsystem: methanogenesis from acetate

1. acetyl-CoA:phosphate acetyltransferase, EC 2.3.1.8
   Phosphate + Acetyl-CoA <=> CoA + Acetylphosphate  (cytosol)
   Genes: scaffold00001_429173_428187
2. ATP:acetate phosphotransferase, EC 2.7.2.15, 2.7.2.1
   ATP + Acetate <=> ADP + Acetylphosphate  (cytosol)
   Genes: scaffold00001_428146_426956
Subsystem: acetylene degradation

1. acetyl-CoA:phosphate acetyltransferase, EC 2.3.1.8
   Phosphate + Acetyl-CoA <=> CoA + Acetylphosphate  (cytosol)
   Genes: scaffold00001_429173_428187
2. ATP:acetate phosphotransferase, EC 2.7.2.15, 2.7.2.1
   ATP + Acetate <=> ADP + Acetylphosphate  (cytosol)
   Genes: scaffold00001_428146_426956
Subsystem: L-lysine fermentation to acetate and butanoate

1. acetyl-CoA:phosphate acetyltransferase, EC 2.3.1.8
   Phosphate + Acetyl-CoA <=> CoA + Acetylphosphate  (cytosol)
   Genes: scaffold00001_429173_428187
2. ATP:acetate phosphotransferase, EC 2.7.2.15, 2.7.2.1
   ATP + Acetate <=> ADP + Acetylphosphate  (cytosol)
   Genes: scaffold00001_428146_426956
Subsystem: gallate degradation III (anaerobic)

1. acetyl-CoA:phosphate acetyltransferase, EC 2.3.1.8
   Phosphate + Acetyl-CoA <=> CoA + Acetylphosphate  (cytosol)
   Genes: scaffold00001_429173_428187
2. ATP:acetate phosphotransferase, EC 2.7.2.15, 2.7.2.1
   ATP + Acetate <=> ADP + Acetylphosphate  (cytosol)
   Genes: scaffold00001_428146_426956
Subsystem: acetate and ATP formation from acetyl-CoA I

1. acetyl-CoA:phosphate acetyltransferase, EC 2.3.1.8
   Phosphate + Acetyl-CoA <=> CoA + Acetylphosphate  (cytosol)
   Genes: scaffold00001_429173_428187
2. ATP:acetate phosphotransferase, EC 2.7.2.15, 2.7.2.1
   ATP + Acetate <=> ADP + Acetylphosphate  (cytosol)
   Genes: scaffold00001_428146_426956
Subsystem: ethanolamine utilization

1. acetyl-CoA:phosphate acetyltransferase, EC 2.3.1.8
   Phosphate + Acetyl-CoA <=> CoA + Acetylphosphate  (cytosol)
   Genes: scaffold00001_429173_428187
Subsystem: sulfoacetaldehyde degradation I

1. acetyl-CoA:phosphate acetyltransferase, EC 2.3.1.8
   Phosphate + Acetyl-CoA <=> CoA + Acetylphosphate  (cytosol)
   Genes: scaffold00001_429173_428187
2. ATP:acetate phosphotransferase, EC 2.7.2.15, 2.7.2.1
   ATP + Acetate <=> ADP + Acetylphosphate  (cytosol)
   Genes: scaffold00001_428146_426956
Subsystem: pyruvate fermentation to acetate II

1. acetyl-CoA:phosphate acetyltransferase, EC 2.3.1.8
   Phosphate + Acetyl-CoA <=> CoA + Acetylphosphate  (cytosol)
   Genes: scaffold00001_429173_428187
Subsystem: sulfolactate degradation II

1. L-Glutamate:NAD+ oxidoreductase (deaminating), EC 1.4.1.3
   H2O + NAD + L-Glutamate <=> H+ + NADH + 2-Oxoglutarate + NH3  (cytosol)
   Genes: scaffold00001_82929_84125
2. L-Alanine:2-oxoglutarate aminotransferase, EC 2.6.1.2
   2-Oxoglutarate + L-Alanine <=> L-Glutamate + Pyruvate  (cytosol)
   Genes: scaffold00010_125395_126534
Subsystem: L-alanine degradation II (to D-lactate)

1. L-Glutamate:NAD+ oxidoreductase (deaminating), EC 1.4.1.3
   H2O + NAD + L-Glutamate <=> H+ + NADH + 2-Oxoglutarate + NH3  (cytosol)
   Genes: scaffold00001_82929_84125
Subsystem: L-glutamate degradation I

1. L-Glutamate:NAD+ oxidoreductase (deaminating), EC 1.4.1.3
   H2O + NAD + L-Glutamate <=> H+ + NADH + 2-Oxoglutarate + NH3  (cytosol)
   Genes: scaffold00001_82929_84125
2. L-Glutamate:NADP+ oxidoreductase (deaminating), EC 1.4.1.3
   H2O + L-Glutamate + NADP <=> H+ + 2-Oxoglutarate + NADPH + NH3  (cytosol)
   Genes: scaffold00001_82929_84125
Subsystem: L-glutamate biosynthesis II

1. L-Glutamate:NAD+ oxidoreductase (deaminating), EC 1.4.1.3
   H2O + NAD + L-Glutamate <=> H+ + NADH + 2-Oxoglutarate + NH3  (cytosol)
   Genes: scaffold00001_82929_84125
2. L-Glutamate:NADP+ oxidoreductase (deaminating), EC 1.4.1.3
   H2O + L-Glutamate + NADP <=> H+ + 2-Oxoglutarate + NADPH + NH3  (cytosol)
   Genes: scaffold00001_82929_84125
Subsystem: L-glutamate biosynthesis III

1. L-Glutamate:NAD+ oxidoreductase (deaminating), EC 1.4.1.3
   H2O + NAD + L-Glutamate <=> H+ + NADH + 2-Oxoglutarate + NH3  (cytosol)
   Genes: scaffold00001_82929_84125
Subsystem: L-glutamate degradation V (via hydroxyglutarate)

1. L-Glutamate:NAD+ oxidoreductase (deaminating), EC 1.4.1.3
   H2O + NAD + L-Glutamate <=> H+ + NADH + 2-Oxoglutarate + NH3  (cytosol)
   Genes: scaffold00001_82929_84125
2. L-Glutamate:NADP+ oxidoreductase (deaminating), EC 1.4.1.3
   H2O + L-Glutamate + NADP <=> H+ + 2-Oxoglutarate + NADPH + NH3  (cytosol)
   Genes: scaffold00001_82929_84125
Subsystem: nitrate reduction VI (assimilatory)

1. L-Glutamate:NAD+ oxidoreductase (deaminating), EC 1.4.1.3
   H2O + NAD + L-Glutamate <=> H+ + NADH + 2-Oxoglutarate + NH3  (cytosol)
   Genes: scaffold00001_82929_84125
Subsystem: 4-aminobutanoate degradation V

1. L-Glutamate:NAD+ oxidoreductase (deaminating), EC 1.4.1.3
   H2O + NAD + L-Glutamate <=> H+ + NADH + 2-Oxoglutarate + NH3  (cytosol)
   Genes: scaffold00001_82929_84125
2. L-Glutamate:NADP+ oxidoreductase (deaminating), EC 1.4.1.3
   H2O + L-Glutamate + NADP <=> H+ + 2-Oxoglutarate + NADPH + NH3  (cytosol)
   Genes: scaffold00001_82929_84125
Subsystem: nitrate reduction V (assimilatory)

1. L-Glutamate:NAD+ oxidoreductase (deaminating), EC 1.4.1.3
   H2O + NAD + L-Glutamate <=> H+ + NADH + 2-Oxoglutarate + NH3  (cytosol)
   Genes: scaffold00001_82929_84125
2. L-Glutamate:NADP+ oxidoreductase (deaminating), EC 1.4.1.3
   H2O + L-Glutamate + NADP <=> H+ + 2-Oxoglutarate + NADPH + NH3  (cytosol)
   Genes: scaffold00001_82929_84125
Subsystem: L-glutamate degradation X

1. L-Glutamate:NAD+ oxidoreductase (deaminating), EC 1.4.1.3
   H2O + NAD + L-Glutamate <=> H+ + NADH + 2-Oxoglutarate + NH3  (cytosol)
   Genes: scaffold00001_82929_84125
Subsystem: ethene biosynthesis IV (engineered)

1. L-Glutamate:NAD+ oxidoreductase (deaminating), EC 1.4.1.3
   H2O + NAD + L-Glutamate <=> H+ + NADH + 2-Oxoglutarate + NH3  (cytosol)
   Genes: scaffold00001_82929_84125
Subsystem: L-glutamate degradation XI (reductive Stickland reaction)

1. L-Glutamine amidohydrolase, EC 6.3.5.5, 2.7.2.9
   H2O + L-Glutamine => L-Glutamate + NH3  (cytosol)
   Genes: (scaffold00009_23704_26958 or scaffold00017_26440_29679) and scaffold00009_22604_23674
2. L-Aspartate:ammonia ligase (AMP-forming), EC 6.3.1.1
   ATP + NH3 + L-Aspartate => 2 H+ + PPi + AMP + L-Asparagine  (cytosol)
   Genes: scaffold00008_166587_167621
Subsystem: L-asparagine biosynthesis I

1. L-Glutamine amidohydrolase, EC 6.3.5.5, 2.7.2.9
   H2O + L-Glutamine => L-Glutamate + NH3  (cytosol)
   Genes: (scaffold00009_23704_26958 or scaffold00017_26440_29679) and scaffold00009_22604_23674
Subsystem: L-glutamine degradation I

1. L-Glutamine amidohydrolase, EC 6.3.5.5, 2.7.2.9
   H2O + L-Glutamine => L-Glutamate + NH3  (cytosol)
   Genes: (scaffold00009_23704_26958 or scaffold00017_26440_29679) and scaffold00009_22604_23674
Subsystem: L-asparagine biosynthesis III (tRNA-dependent)

1. L-Glutamine amidohydrolase, EC 6.3.5.5, 2.7.2.9
   H2O + L-Glutamine => L-Glutamate + NH3  (cytosol)
   Genes: (scaffold00009_23704_26958 or scaffold00017_26440_29679) and scaffold00009_22604_23674
2. L-Glutamate:tRNA(Glu) ligase (AMP-forming), EC 6.1.1.17
   ATP + L-Glutamate + tRNA-Glu => H+ + PPi + AMP + L-Glutamyl-tRNA-Glu  (cytosol)
   Genes: scaffold00002_274293_272668
Subsystem: glutaminyl-tRNAgln biosynthesis via transamidation

1. L-Alanine:2-oxoglutarate aminotransferase, EC 2.6.1.2
   2-Oxoglutarate + L-Alanine <=> L-Glutamate + Pyruvate  (cytosol)
   Genes: scaffold00010_125395_126534
Subsystem: L-alanine degradation III

1. L-Alanine:2-oxoglutarate aminotransferase, EC 2.6.1.2
   2-Oxoglutarate + L-Alanine <=> L-Glutamate + Pyruvate  (cytosol)
   Genes: scaffold00010_125395_126534
Subsystem: L-alanine biosynthesis II

1. L-Alanine:2-oxoglutarate aminotransferase, EC 2.6.1.2
   2-Oxoglutarate + L-Alanine <=> L-Glutamate + Pyruvate  (cytosol)
   Genes: scaffold00010_125395_126534
Subsystem: PWY-8188

1. L-Alanine:2-oxoglutarate aminotransferase, EC 2.6.1.2
   2-Oxoglutarate + L-Alanine <=> L-Glutamate + Pyruvate  (cytosol)
   Genes: scaffold00010_125395_126534
Subsystem: PWY-8189

1. 2,5-dioxopentanoate:NADP+ 5-oxidoreductase, EC 1.2.1.3, 1.1.1.70
   H2O + NADP + 2,5-Dioxopentanoate <=> 2 H+ + 2-Oxoglutarate + NADPH  (cytosol)
   Genes: scaffold00011_43575_44978
Subsystem: trans-4-hydroxy-L-proline degradation II

1. 2,5-dioxopentanoate:NADP+ 5-oxidoreductase, EC 1.2.1.3, 1.1.1.70
   H2O + NADP + 2,5-Dioxopentanoate <=> 2 H+ + 2-Oxoglutarate + NADPH  (cytosol)
   Genes: scaffold00011_43575_44978
Subsystem: L-arabinose degradation III

1. 2,5-dioxopentanoate:NADP+ 5-oxidoreductase, EC 1.2.1.3, 1.1.1.70
   H2O + NADP + 2,5-Dioxopentanoate <=> 2 H+ + 2-Oxoglutarate + NADPH  (cytosol)
   Genes: scaffold00011_43575_44978
Subsystem: D-arabinose degradation III

1. 2,5-dioxopentanoate:NADP+ 5-oxidoreductase, EC 1.2.1.3, 1.1.1.70
   H2O + NADP + 2,5-Dioxopentanoate <=> 2 H+ + 2-Oxoglutarate + NADPH  (cytosol)
   Genes: scaffold00011_43575_44978
Subsystem: D-galacturonate degradation II

1. 2,5-dioxopentanoate:NADP+ 5-oxidoreductase, EC 1.2.1.3, 1.1.1.70
   H2O + NADP + 2,5-Dioxopentanoate <=> 2 H+ + 2-Oxoglutarate + NADPH  (cytosol)
   Genes: scaffold00011_43575_44978
Subsystem: D-galactarate degradation II

1. 2,5-dioxopentanoate:NADP+ 5-oxidoreductase, EC 1.2.1.3, 1.1.1.70
   H2O + NADP + 2,5-Dioxopentanoate <=> 2 H+ + 2-Oxoglutarate + NADPH  (cytosol)
   Genes: scaffold00011_43575_44978
Subsystem: D-glucarate degradation II

1. 2,5-dioxopentanoate:NADP+ 5-oxidoreductase, EC 1.2.1.3, 1.1.1.70
   H2O + NADP + 2,5-Dioxopentanoate <=> 2 H+ + 2-Oxoglutarate + NADPH  (cytosol)
   Genes: scaffold00011_43575_44978
Subsystem: D-glucuronate degradation II

1. 2,5-dioxopentanoate:NADP+ 5-oxidoreductase, EC 1.2.1.3, 1.1.1.70
   H2O + NADP + 2,5-Dioxopentanoate <=> 2 H+ + 2-Oxoglutarate + NADPH  (cytosol)
   Genes: scaffold00011_43575_44978
Subsystem: D-xylose degradation III

1. 2,5-dioxopentanoate:NADP+ 5-oxidoreductase, EC 1.2.1.3, 1.1.1.70
   H2O + NADP + 2,5-Dioxopentanoate <=> 2 H+ + 2-Oxoglutarate + NADPH  (cytosol)
   Genes: scaffold00011_43575_44978
Subsystem: L-lyxonate degradation

1. 2,5-dioxopentanoate:NADP+ 5-oxidoreductase, EC 1.2.1.3, 1.1.1.70
   H2O + NADP + 2,5-Dioxopentanoate <=> 2 H+ + 2-Oxoglutarate + NADPH  (cytosol)
   Genes: scaffold00011_43575_44978
Subsystem: D-xylose degradation V

1. acetyl-CoA:2-oxoglutarate C-acetyltransferase (thioester-hydrolysing, carboxymethyl forming), EC 2.3.3.14, 4.1.3.21
   H+ + CoA + Homocitrate <=> H2O + 2-Oxoglutarate + Acetyl-CoA  (cytosol)
   Genes: scaffold00011_80806_81924
Subsystem: FeMo cofactor biosynthesis

1. UDP-glucose:NAD+ 6-oxidoreductase, EC 1.1.1.22
   H2O + 2 NAD + UDP-glucose <=> 3 H+ + 2 NADH + UDPglucuronate  (cytosol)
   Genes: scaffold00013_5409_6506
Subsystem: UDP-alpha-D-glucuronate biosynthesis (from UDP-glucose)

1. UDP-glucose:NAD+ 6-oxidoreductase, EC 1.1.1.22
   H2O + 2 NAD + UDP-glucose <=> 3 H+ + 2 NADH + UDPglucuronate  (cytosol)
   Genes: scaffold00013_5409_6506
Subsystem: teichuronic acid biosynthesis (B. subtilis 168)

1. ATP:acetate phosphotransferase, EC 2.7.2.15, 2.7.2.1
   ATP + Acetate <=> ADP + Acetylphosphate  (cytosol)
   Genes: scaffold00001_428146_426956
Subsystem: glycine degradation (Stickland reaction)

1. Acetyl-CoA:glycine C-acetyltransferase, EC 2.3.1.29
   Acetyl-CoA + Glycine <=> CoA + 2-Amino-acetoacetate  (cytosol)
   Genes: scaffold00006_28663_27608
2. Acetyl-CoA:glycine C-acetyltransferase, EC 2.3.1.29
   Acetyl-CoA + Glycine <=> CoA + L-2-Amino-acetoacetate  (cytosol)
   Genes: scaffold00006_28663_27608
Subsystem: L-threonine degradation II

1. L-Alanine:NAD+ oxidoreductase (deaminating), EC 1.4.1.1
   H2O + NAD + L-Alanine => H+ + NADH + NH3 + Pyruvate  (cytosol)
   Genes: scaffold00007_76065_74965
Subsystem: L-alanine degradation IV

1. alanine racemase, EC 5.1.1.1
   L-Alanine <=> D-Alanine  (cytosol)
   Genes: scaffold00001_4353_3271
Subsystem: L-alanine degradation I

1. alanine racemase, EC 5.1.1.1
   L-Alanine <=> D-Alanine  (cytosol)
   Genes: scaffold00001_4353_3271
Subsystem: ansatrienin biosynthesis

1. alanine racemase, EC 5.1.1.1
   L-Alanine <=> D-Alanine  (cytosol)
   Genes: scaffold00001_4353_3271
Subsystem: PWY-8072

1. GTP 7,8-8,9-dihydrolase (diphosphate-forming), EC 3.5.4.25
   3 H2O + GTP => 3 H+ + PPi + Formate + 2,5-Diamino-6-(5'-phosphoribosylamino)-4-pyrimidineone  (cytosol)
   Genes: scaffold00003_278067_276892
Subsystem: 6-hydroxymethyl-dihydropterin diphosphate biosynthesis III (Chlamydia)

1. GTP 7,8-8,9-dihydrolase (diphosphate-forming), EC 3.5.4.25
   3 H2O + GTP => 3 H+ + PPi + Formate + 2,5-Diamino-6-(5'-phosphoribosylamino)-4-pyrimidineone  (cytosol)
   Genes: scaffold00003_278067_276892
Subsystem: toxoflavin biosynthesis

1. ATP:L-aspartate 4-phosphotransferase, EC 2.7.2.4
   ATP + L-Aspartate <=> ADP + 4-Phospho-L-aspartate  (cytosol)
   Genes: scaffold00009_122069_120687
2. L-Aspartate-4-semialdehyde:NADP+ oxidoreductase (phosphorylating), EC 1.2.1.11
   Phosphate + NADP + L-Aspartate4-semialdehyde <=> H+ + NADPH + 4-Phospho-L-aspartate  (cytosol)
Subsystem: L-homoserine biosynthesis

1. ATP:L-aspartate 4-phosphotransferase, EC 2.7.2.4
   ATP + L-Aspartate <=> ADP + 4-Phospho-L-aspartate  (cytosol)
   Genes: scaffold00009_122069_120687
2. L-Aspartate-4-semialdehyde:NADP+ oxidoreductase (phosphorylating), EC 1.2.1.11
   Phosphate + NADP + L-Aspartate4-semialdehyde <=> H+ + NADPH + 4-Phospho-L-aspartate  (cytosol)
Subsystem: ectoine biosynthesis

1. ATP:L-aspartate 4-phosphotransferase, EC 2.7.2.4
   ATP + L-Aspartate <=> ADP + 4-Phospho-L-aspartate  (cytosol)
   Genes: scaffold00009_122069_120687
2. L-Aspartate-4-semialdehyde:NADP+ oxidoreductase (phosphorylating), EC 1.2.1.11
   Phosphate + NADP + L-Aspartate4-semialdehyde <=> H+ + NADPH + 4-Phospho-L-aspartate  (cytosol)
Subsystem: 3-dehydroquinate biosynthesis II (archaea)

1. ATP:L-aspartate 4-phosphotransferase, EC 2.7.2.4
   ATP + L-Aspartate <=> ADP + 4-Phospho-L-aspartate  (cytosol)
   Genes: scaffold00009_122069_120687
2. L-Aspartate-4-semialdehyde:NADP+ oxidoreductase (phosphorylating), EC 1.2.1.11
   Phosphate + NADP + L-Aspartate4-semialdehyde <=> H+ + NADPH + 4-Phospho-L-aspartate  (cytosol)
Subsystem: spermidine biosynthesis II

1. ATP:L-aspartate 4-phosphotransferase, EC 2.7.2.4
   ATP + L-Aspartate <=> ADP + 4-Phospho-L-aspartate  (cytosol)
   Genes: scaffold00009_122069_120687
2. L-Aspartate-4-semialdehyde:NADP+ oxidoreductase (phosphorylating), EC 1.2.1.11
   Phosphate + NADP + L-Aspartate4-semialdehyde <=> H+ + NADPH + 4-Phospho-L-aspartate  (cytosol)
Subsystem: norspermidine biosynthesis

1. ATP:L-aspartate 4-phosphotransferase, EC 2.7.2.4
   ATP + L-Aspartate <=> ADP + 4-Phospho-L-aspartate  (cytosol)
   Genes: scaffold00009_122069_120687
2. L-Aspartate-4-semialdehyde:NADP+ oxidoreductase (phosphorylating), EC 1.2.1.11
   Phosphate + NADP + L-Aspartate4-semialdehyde <=> H+ + NADPH + 4-Phospho-L-aspartate  (cytosol)
Subsystem: grixazone biosynthesis

1. ATP:L-aspartate 4-phosphotransferase, EC 2.7.2.4
   ATP + L-Aspartate <=> ADP + 4-Phospho-L-aspartate  (cytosol)
   Genes: scaffold00009_122069_120687
2. L-Aspartate-4-semialdehyde:NADP+ oxidoreductase (phosphorylating), EC 1.2.1.11
   Phosphate + NADP + L-Aspartate4-semialdehyde <=> H+ + NADPH + 4-Phospho-L-aspartate  (cytosol)
Subsystem: L-methionine biosynthesis IV

1. ATP:L-aspartate 4-phosphotransferase, EC 2.7.2.4
   ATP + L-Aspartate <=> ADP + 4-Phospho-L-aspartate  (cytosol)
   Genes: scaffold00009_122069_120687
2. L-Aspartate-4-semialdehyde:NADP+ oxidoreductase (phosphorylating), EC 1.2.1.11
   Phosphate + NADP + L-Aspartate4-semialdehyde <=> H+ + NADPH + 4-Phospho-L-aspartate  (cytosol)
Subsystem: platensimycin biosynthesis

1. ATP:L-aspartate 4-phosphotransferase, EC 2.7.2.4
   ATP + L-Aspartate <=> ADP + 4-Phospho-L-aspartate  (cytosol)
   Genes: scaffold00009_122069_120687
2. L-Aspartate-4-semialdehyde:NADP+ oxidoreductase (phosphorylating), EC 1.2.1.11
   Phosphate + NADP + L-Aspartate4-semialdehyde <=> H+ + NADPH + 4-Phospho-L-aspartate  (cytosol)
Subsystem: PWY-6559-2

1. L-Aspartate:ammonia ligase (AMP-forming), EC 6.3.1.1
   ATP + NH3 + L-Aspartate => 2 H+ + PPi + AMP + L-Asparagine  (cytosol)
   Genes: scaffold00008_166587_167621
Subsystem: L-asparagine biosynthesis II

1. UDP-D-galactopyranose furanomutase, EC 5.4.99.9
   UDP-galactose <=> UDP-D-galacto-1,4-furanose  (cytosol)
   Genes: scaffold00002_222921_221815
Subsystem: mycolyl-arabinogalactan-peptidoglycan complex biosynthesis

1. ATP:riboflavin 5'-phosphotransferase, EC 2.7.1.26
   ATP + Riboflavin => H+ + ADP + FMN  (cytosol)
   Genes: scaffold00005_184272_183346
Subsystem: 5,6-dimethylbenzimidazole biosynthesis I (aerobic)

1. ATP:riboflavin 5'-phosphotransferase, EC 2.7.1.26
   ATP + Riboflavin => H+ + ADP + FMN  (cytosol)
   Genes: scaffold00005_184272_183346
Subsystem: flavin biosynthesis IV (mammalian)

1. ATP:riboflavin 5'-phosphotransferase, EC 2.7.1.26
   ATP + Riboflavin => H+ + ADP + FMN  (cytosol)
   Genes: scaffold00005_184272_183346
Subsystem: roseoflavin biosynthesis

1. UTP:ammonia ligase(ADP-forming), EC 6.3.4.2
   ATP + NH3 + UTP => 2 H+ + ADP + Phosphate + CTP  (cytosol)
   Genes: scaffold00008_140936_142513
2. UTP:L-glutamine amido-ligase (ADP-forming), EC 6.3.4.2
   H2O + ATP + L-Glutamine + UTP => 2 H+ + ADP + Phosphate + L-Glutamate + CTP  (cytosol)
   Genes: scaffold00008_140936_142513
Subsystem: UTP and CTP de novo biosynthesis

1. O-phospho-L-serine phosphohydrolase, EC 3.1.3.3
   H2O + phosphoserine => Phosphate + L-Serine  (cytosol)
   Genes: scaffold00008_16775_15783
2. D-O-Phosphoserine phosphohydrolase, EC 3.1.3.3
   H2O + D-O-Phosphoserine => Phosphate + D-Serine  (cytosol)
   Genes: scaffold00008_16775_15783
Subsystem: L-serine biosynthesis I

1. acetyl-CoA:L-serine O-acetyltransferase, EC 2.3.1.30
   Acetyl-CoA + L-Serine => CoA + O-Acetyl-L-serine  (cytosol)
   Genes: scaffold00010_77810_77040
Subsystem: D-cycloserine biosynthesis

1. acetyl-CoA:L-serine O-acetyltransferase, EC 2.3.1.30
   Acetyl-CoA + L-Serine => CoA + O-Acetyl-L-serine  (cytosol)
   Genes: scaffold00010_77810_77040
Subsystem: L-cysteine biosynthesis VII (from S-sulfo-L-cysteine)

1. acetyl-CoA:L-serine O-acetyltransferase, EC 2.3.1.30
   Acetyl-CoA + L-Serine => CoA + O-Acetyl-L-serine  (cytosol)
   Genes: scaffold00010_77810_77040
Subsystem: N-3-oxalyl-L-2,3-diaminopropanoate biosynthesis

1. L-serine hydro-lyase (adding indole; L-tryptophan-forming), EC 4.2.1.122
   L-Serine + indol => H2O + L-Tryptophan  (cytosol)
   Genes: scaffold00002_61721_60594 or scaffold00010_2656_3888
Subsystem: L-tryptophan biosynthesis

1. L-serine hydro-lyase (adding indole; L-tryptophan-forming), EC 4.2.1.122
   L-Serine + indol => H2O + L-Tryptophan  (cytosol)
   Genes: scaffold00002_61721_60594 or scaffold00010_2656_3888
Subsystem: TRPSYN-PWY2

1. L-Tryptophan:2-oxoglutarate aminotransferase, EC 2.6.1.1, 2.6.1.57, 2.6.1.27
   2-Oxoglutarate + L-Tryptophan <=> L-Glutamate + Indolepyruvate  (cytosol)
   Genes: scaffold00003_276775_275585
2. 5-Hydroxy-L-tryptophan:2-oxoglutarate aminotransferase, EC 2.6.1.1, 2.6.1.57, 2.6.1.27
   2-Oxoglutarate + 5-Hydroxy-L-tryptophan <=> L-Glutamate + 5-Hydroxyindolepyruvate  (cytosol)
   Genes: scaffold00003_276775_275585
Subsystem: (S)-reticuline biosynthesis I

1. L-Tryptophan:2-oxoglutarate aminotransferase, EC 2.6.1.1, 2.6.1.57, 2.6.1.27
   2-Oxoglutarate + L-Tryptophan <=> L-Glutamate + Indolepyruvate  (cytosol)
   Genes: scaffold00003_276775_275585
2. 5-Hydroxy-L-tryptophan:2-oxoglutarate aminotransferase, EC 2.6.1.1, 2.6.1.57, 2.6.1.27
   2-Oxoglutarate + 5-Hydroxy-L-tryptophan <=> L-Glutamate + 5-Hydroxyindolepyruvate  (cytosol)
   Genes: scaffold00003_276775_275585
Subsystem: rosmarinic acid biosynthesis I

1. L-Tryptophan:2-oxoglutarate aminotransferase, EC 2.6.1.1, 2.6.1.57, 2.6.1.27
   2-Oxoglutarate + L-Tryptophan <=> L-Glutamate + Indolepyruvate  (cytosol)
   Genes: scaffold00003_276775_275585
2. 5-Hydroxy-L-tryptophan:2-oxoglutarate aminotransferase, EC 2.6.1.1, 2.6.1.57, 2.6.1.27
   2-Oxoglutarate + 5-Hydroxy-L-tryptophan <=> L-Glutamate + 5-Hydroxyindolepyruvate  (cytosol)
   Genes: scaffold00003_276775_275585
Subsystem: L-tryptophan degradation VIII (to tryptophol)

1. L-Tryptophan:2-oxoglutarate aminotransferase, EC 2.6.1.1, 2.6.1.57, 2.6.1.27
   2-Oxoglutarate + L-Tryptophan <=> L-Glutamate + Indolepyruvate  (cytosol)
   Genes: scaffold00003_276775_275585
2. 5-Hydroxy-L-tryptophan:2-oxoglutarate aminotransferase, EC 2.6.1.1, 2.6.1.57, 2.6.1.27
   2-Oxoglutarate + 5-Hydroxy-L-tryptophan <=> L-Glutamate + 5-Hydroxyindolepyruvate  (cytosol)
   Genes: scaffold00003_276775_275585
Subsystem: L-tyrosine degradation II

1. L-Tryptophan:2-oxoglutarate aminotransferase, EC 2.6.1.1, 2.6.1.57, 2.6.1.27
   2-Oxoglutarate + L-Tryptophan <=> L-Glutamate + Indolepyruvate  (cytosol)
   Genes: scaffold00003_276775_275585
2. 5-Hydroxy-L-tryptophan:2-oxoglutarate aminotransferase, EC 2.6.1.1, 2.6.1.57, 2.6.1.27
   2-Oxoglutarate + 5-Hydroxy-L-tryptophan <=> L-Glutamate + 5-Hydroxyindolepyruvate  (cytosol)
   Genes: scaffold00003_276775_275585
Subsystem: 4-hydroxybenzoate biosynthesis I (eukaryotes)

1. L-Tryptophan:2-oxoglutarate aminotransferase, EC 2.6.1.1, 2.6.1.57, 2.6.1.27
   2-Oxoglutarate + L-Tryptophan <=> L-Glutamate + Indolepyruvate  (cytosol)
   Genes: scaffold00003_276775_275585
2. 5-Hydroxy-L-tryptophan:2-oxoglutarate aminotransferase, EC 2.6.1.1, 2.6.1.57, 2.6.1.27
   2-Oxoglutarate + 5-Hydroxy-L-tryptophan <=> L-Glutamate + 5-Hydroxyindolepyruvate  (cytosol)
   Genes: scaffold00003_276775_275585
Subsystem: indole-3-acetate biosynthesis II

1. L-Tryptophan:2-oxoglutarate aminotransferase, EC 2.6.1.1, 2.6.1.57, 2.6.1.27
   2-Oxoglutarate + L-Tryptophan <=> L-Glutamate + Indolepyruvate  (cytosol)
   Genes: scaffold00003_276775_275585
2. 5-Hydroxy-L-tryptophan:2-oxoglutarate aminotransferase, EC 2.6.1.1, 2.6.1.57, 2.6.1.27
   2-Oxoglutarate + 5-Hydroxy-L-tryptophan <=> L-Glutamate + 5-Hydroxyindolepyruvate  (cytosol)
   Genes: scaffold00003_276775_275585
Subsystem: 4-hydroxyphenylpyruvate biosynthesis